One subsystem of L_lactis_310 (DriesClose/Validation-PaRMMoSaHN), a genome-scale metabolic model of an organism or community that the file does not name: 10 reactions and 4 genes.

1. S-Adenosyl-L-homocysteine homocysteinylribohydrolase, EC 3.2.2.9
   H2O + S-Adenosyl-homocysteine <-> Adenine + S-Ribosylhomocysteine  (cytosol)
   Genes: MAHDIM_10920
   KEGG R00194; MetaNetX MNXR95625

2. Methylthioadenosine methylthioribohydrolase, EC 3.2.2.9, 3.2.2.16
   H2O + 5-Methylthioadenosine <-> Adenine + 5-Methylthio-D-ribose  (cytosol)
   Genes: MAHDIM_10920
   KEGG R01401; MetaNetX MNXR101744

3. 5'-deoxyadenosine nuclosidase, EC 3.2.2.9
   H2O + 5'-Deoxyadenosine <-> Adenine + 5'-deoxyribose  (cytosol)
   Genes: MAHDIM_10920
   MetaNetX MNXR95069

4. 5'-deoxyadenosine nuclosidase, EC 3.2.2.9
   H2O + 5'-Deoxyadenosine <-> Adenine + 5-Deoxy-D-ribose  (cytosol)
   Genes: MAHDIM_10920
   MetaNetX MNXR95069

5. S-(5-deoxy-D-ribos-5-yl)-L-homocysteine homocysteine-lyase, EC 4.4.1.21, 3.13.1.2
   H2O + S-Ribosylhomocysteine <-> Homocysteine + D-Ribose  (cytosol)
   Genes: MAHDIM_01955

6. 5-Methyltetrahydropteroyltri-L-glutamate:L-homocysteine S-methyltransferase, EC 2.1.1.14
   Homocysteine + 5-Methyltetrahydropteroyltri-L-glutamate -> L-Methionine + Tetrahydropteroyltri-L-glutamate  (cytosol)
   Genes: MAHDIM_07165
   KEGG R04405; MetaNetX MNXR101555

7. ATP:L-methionine S-adenosyltransferase, EC 2.5.1.6, 2.4.2.13
   H2O + ATP + L-Methionine -> PPi + Phosphate + H+ + S-Adenosyl-L-methionine  (cytosol)
   Genes: MAHDIM_11030
   KEGG R00177; MetaNetX MNXR101407

8. 5-methyltetrahydropteroyltri-L-glutamate:L-selenohomocysteine Se-methyltransferase, EC 2.1.1.14
   5-Methyltetrahydropteroyltri-L-glutamate + Selenohomocysteine <-> Tetrahydropteroyltri-L-glutamate + Selenomethionine  (cytosol)
   Genes: MAHDIM_07165

9. ATP:L-selenomethione S-adenosyltransferase, EC 2.5.1.6, 2.4.2.13
   H2O + ATP + Selenomethionine -> PPi + Phosphate + H+ + Se-Adenosylselenomethionine  (cytosol)
   Genes: MAHDIM_11030
   KEGG R04771; MetaNetX MNXR104321

10. S-ribosylhomocysteine lyase, EC 4.4.1.21, 3.13.1.2
   S-Ribosylhomocysteine <-> Homocysteine + 4-5-dihydroxy-2-3-pentanedione  (cytosol)
   Genes: MAHDIM_01955
   KEGG R01291; MetaNetX MNXR104026

Subsystem: PWY-6151-GS